A KEGG organism pathway
Organism: Oryzias melastigma (Indian medaka) (Eukaryotes > Animals > Fishes > other Teleostei) (part 5 of 13)
Genes are placed on KEGG's reference pathway by orthology. The organism may not use every step.

Reaction sequence 64:
1) 3-Phospho-D-glycerate <=> 3-Phosphonooxypyruvate. 3-Phospho-D-glycerate + NAD+ <=> 3-Phosphonooxypyruvate + NADH + H+ (R01513, EC 1.1.1.95). Catalysed by D-3-phosphoglycerate dehydrogenase / 2-oxoglutarate reductase: phgdh (112154718).
2) 3-Phosphonooxypyruvate <=> O-Phospho-L-serine. O-Phospho-L-serine + 2-Oxoglutarate <=> 3-Phosphonooxypyruvate + L-Glutamate (R04173, EC 2.6.1.52). Catalysed by phosphoserine aminotransferase: psat1 (112148331).
3) O-Phospho-L-serine <=> L-Serine. O-Phospho-L-serine + H2O <=> L-Serine + Orthophosphate (R00582, EC 3.1.3.3). Catalysed by phosphoserine phosphatase: psph (112149654).

Reaction sequence 65:
1) L-Glutamate <=> 4-Aminobutanoate. L-Glutamate <=> 4-Aminobutanoate + CO2 (R00261, EC 4.1.1.15). Catalysed by glutamate decarboxylase: 112147367, gad2 (112151405), 112154716.
2) 4-Aminobutanoate <=> Succinate semialdehyde. 4-Aminobutanoate + 2-Oxoglutarate <=> Succinate semialdehyde + L-Glutamate (R01648, EC 2.6.1.19). Catalysed by 4-aminobutyrate aminotransferase / (S)-3-amino-2-methylpropionate transaminase: abat (112146182).
3) Succinate semialdehyde <=> Succinate. Succinate semialdehyde + NAD+ + H2O <=> Succinate + NADH + H+ (R00713, EC 1.2.1.24). Catalysed by succinate-semialdehyde dehydrogenase: aldh5a1 (112136594).

Reaction sequence 66:
1) Dimethylallyl diphosphate + Isopentenyl diphosphate <=> Geranyl diphosphate. Dimethylallyl diphosphate + Isopentenyl diphosphate <=> Diphosphate + Geranyl diphosphate (R01658, EC 2.5.1.1). Catalysed by farnesyl diphosphate synthase: fdps (112144006); geranylgeranyl diphosphate synthase, type III: ggps1 (112161432).
2) Geranyl diphosphate + Isopentenyl diphosphate <=> trans,trans-Farnesyl diphosphate. Geranyl diphosphate + Isopentenyl diphosphate <=> Diphosphate + trans,trans-Farnesyl diphosphate (R02003, EC 2.5.1.10). Catalysed by farnesyl diphosphate synthase: fdps; geranylgeranyl diphosphate synthase, type III: ggps1.
3) trans,trans-Farnesyl diphosphate + Isopentenyl diphosphate <=> Geranylgeranyl diphosphate. trans,trans-Farnesyl diphosphate + Isopentenyl diphosphate <=> Diphosphate + Geranylgeranyl diphosphate (R02061, EC 2.5.1.29). Catalysed by geranylgeranyl diphosphate synthase, type III: ggps1.

Reaction sequence 67:
1) 1D-myo-Inositol 1,3,4-trisphosphate <=> 1D-myo-Inositol 1,3,4,6-tetrakisphosphate. ATP + 1D-myo-Inositol 1,3,4-trisphosphate <=> ADP + 1D-myo-Inositol 1,3,4,6-tetrakisphosphate (R03429, EC 2.7.1.159). Catalysed by inositol-1,3,4-trisphosphate 5/6-kinase / inositol-tetrakisphosphate 1-kinase: itpk1b (112145038).
2) 1D-myo-Inositol 1,3,4,6-tetrakisphosphate <=> 1D-myo-Inositol 1,3,4,5,6-pentakisphosphate. ATP + 1D-myo-Inositol 1,3,4,6-tetrakisphosphate <=> ADP + 1D-myo-Inositol 1,3,4,5,6-pentakisphosphate (R03478, EC 2.7.1.140). Catalysed by inositol-polyphosphate multikinase: ipmkb (112162347).
3) 1D-myo-Inositol 1,3,4,5,6-pentakisphosphate <=> Phytic acid. Phytic acid + ADP <=> 1D-myo-Inositol 1,3,4,5,6-pentakisphosphate + ATP (R05202, EC 2.7.1.158). Catalysed by inositol-pentakisphosphate 2-kinase: ippk (112144991).

Reaction sequence 68:
1) (Gal)2 (GlcA)1 (Xyl)1 (Ser)1 <=> (Gal)2 (GalNAc)1 (GlcA)1 (Xyl)1 (Ser)1. UDP-N-acetyl-D-galactosamine + G00157 <=> UDP + G00158 (R05929, EC 2.4.1.174). Catalysed by chondroitin sulfate N-acetylgalactosaminyltransferase 1/2: 112140415, 112148788, csgalnact2 (112161592), csgalnact1a (112163495).
2) (Gal)2 (GalNAc)1 (GlcA)1 (Xyl)1 (Ser)1 <=> (Gal)2 (GalNAc)1 (GlcA)2 (Xyl)1 (Ser)1. UDP-D-glucuronate + G00158 <=> UDP + G00159 (R05931, EC 2.4.1.226). Catalysed by chondroitin polymerizing factor: chpfa (112154749); chondroitin polymerizing factor 2: chpf2 (112151127); chondroitin sulfate synthase: chsy1 (112139096).
3) (Gal)2 (GalNAc)1 (GlcA)2 (Xyl)1 (Ser)1 <=> (Gal)2 (GalNAc)2 (GlcA)2 (Xyl)1 (Ser)1. UDP-N-acetyl-D-galactosamine + G00159 <=> UDP + G00160 (R05932, EC 2.4.1.175). Catalysed by chondroitin polymerizing factor: chpfa; chondroitin sulfate synthase: chsy1.

Reaction sequence 69:
1) (Gal)2 (GlcA)1 (Xyl)1 (Ser)1 <=> (Gal)2 (GlcA)1 (GlcNAc)1 (Xyl)1 (Ser)1. UDP-N-acetyl-D-glucosamine + G00157 <=> UDP + G00162 (R05930, EC 2.4.1.223). Catalysed by alpha-1,4-N-acetylglucosaminyltransferase EXTL2: extl2 (112139608); alpha-1,4-N-acetylglucosaminyltransferase EXTL3: extl3 (112157675).
2) (Gal)2 (GlcA)1 (GlcNAc)1 (Xyl)1 (Ser)1 <=> (Gal)2 (GlcA)2 (GlcNAc)1 (Xyl)1 (Ser)1. UDP-D-glucuronate + G00162 <=> UDP + G00163 (R05935, EC 2.4.1.225). Catalysed by glucuronyl/N-acetylglucosaminyl transferase EXT1: 112143494, ext1b (112162700), ext1c (112162739); glucuronyl/N-acetylglucosaminyl transferase EXT2: ext2 (112160904).
3) (Gal)2 (GlcA)2 (GlcNAc)1 (Xyl)1 (Ser)1 <=> (Gal)2 (GlcA)2 (GlcNAc)2 (Xyl)1 (Ser)1. UDP-N-acetyl-D-glucosamine + G00163 <=> UDP + G00164 (R05936, EC 2.4.1.224). Catalysed by alpha-1,4-N-acetylglucosaminyltransferase EXTL3: extl3.

Reaction sequence 70:
1) L-Arginine <=> Guanidinoacetate. L-Arginine + Glycine <=> L-Ornithine + Guanidinoacetate (R00565, EC 2.1.4.1). Catalysed by glycine amidinotransferase: gatm (112161201).
2) Guanidinoacetate <=> Creatine. S-Adenosyl-L-methionine + Guanidinoacetate <=> S-Adenosyl-L-homocysteine + Creatine (R01883, EC 2.1.1.2). Catalysed by guanidinoacetate N-methyltransferase: gamt (112150104).
3) Creatine <=> Phosphocreatine. ATP + Creatine <=> ADP + Phosphocreatine (R01881, EC 2.7.3.2). Catalysed by creatine kinase: ckmt2a (112136167), 112138391, 112140947, 112148917, ckmt1 (112151950); creatine kinase M-type: ckma (112138055), ckmb (112149753), zgc:172076 (112157338).
4) Phosphocreatine <=> Creatinine. Phosphocreatine <=> Creatinine + Orthophosphate (R07420). Non-enzymatic.

Reaction sequence 71:
1) L-Glutamate <=> L-Glutamyl 5-phosphate. ATP + L-Glutamate <=> ADP + L-Glutamyl 5-phosphate (R00239, EC 2.7.2.11). Catalysed by delta-1-pyrroline-5-carboxylate synthetase: aldh18a1 (112153893), 112162152.
2) L-Glutamyl 5-phosphate <=> L-Glutamate 5-semialdehyde. L-Glutamate 5-semialdehyde + Orthophosphate + NADP+ <=> L-Glutamyl 5-phosphate + NADPH + H+ (R03313, EC 1.2.1.41). Catalysed by delta-1-pyrroline-5-carboxylate synthetase: aldh18a1, 112162152.
3) L-Glutamate 5-semialdehyde <=> (S)-1-Pyrroline-5-carboxylate. L-Glutamate 5-semialdehyde <=> (S)-1-Pyrroline-5-carboxylate + H2O (R03314). Non-enzymatic.
4) (S)-1-Pyrroline-5-carboxylate <=> L-Proline. Reaction R01251 (pycr1b, pycr1a, pycr3), as in step 3 of reaction sequence 62.

Reaction sequence 72:
1) Triacylglycerol <=> 1,2-Diacyl-sn-glycerol. Triacylglycerol + H2O <=> 1,2-Diacyl-sn-glycerol + Fatty acid (R02250, EC 3.1.1.3). Catalysed by bile salt-stimulated lipase: cel.2 (112140353), 112140354; patatin-like phospholipase domain-containing protein 3: pnpla3 (112140368); patatin-like phospholipase domain-containing protein 2: 112151928, 112151964, pnpla2 (112152880), 112159858; hepatic triacylglycerol lipase: lipca (112160713); endothelial lipase: lipg (112148276).
2) 1,2-Diacyl-sn-glycerol <=> 1-Acylglycerol. 1,2-Diacyl-sn-glycerol + H2O <=> 1-Acylglycerol + Fatty acid (R02687, EC 3.1.1.3). Catalysed by bile salt-stimulated lipase: cel.2, 112140354; patatin-like phospholipase domain-containing protein 3: pnpla3; patatin-like phospholipase domain-containing protein 2: 112151928, 112151964, pnpla2, 112159858; hepatic triacylglycerol lipase: lipca; endothelial lipase: lipg.
3) 1-Acylglycerol <=> Glycerol. 1-Acylglycerol + H2O <=> Glycerol + Fatty acid (R01351, EC 3.1.1.23). Catalysed by acylglycerol lipase: 112140689, mgll (112159108); abhydrolase domain-containing protein 16A: abhd16a (112143663).

Reaction sequence 73:
1) Propanoyl-CoA <=> (S)-Methylmalonyl-CoA. ATP + Propanoyl-CoA + HCO3- <=> ADP + Orthophosphate + (S)-Methylmalonyl-CoA (R01859, EC 6.4.1.3). Catalysed by propionyl-CoA carboxylase alpha subunit: pcca (112162047); propionyl-CoA carboxylase beta subunit: pccb (112143949).
2) (S)-Methylmalonyl-CoA <=> (R)-Methylmalonyl-CoA. (R)-Methylmalonyl-CoA <=> (S)-Methylmalonyl-CoA (R02765, EC 5.1.99.1). Catalysed by methylmalonyl-CoA/ethylmalonyl-CoA epimerase: mcee (112161079).
3) (R)-Methylmalonyl-CoA <=> Succinyl-CoA (R00833, EC 5.4.99.2). Catalysed by methylmalonyl-CoA mutase: mmut (112158208).

Reaction sequence 74:
1) alpha-D-Glucose <=> alpha-D-Glucose 6-phosphate. Reaction R01786 (112141117, hk2, 112157010, 112160408, 112160409, gck), as in step 1 of reaction sequence 8.
2) alpha-D-Glucose 6-phosphate <=> D-Glucose 1-phosphate. D-Glucose 1-phosphate <=> alpha-D-Glucose 6-phosphate (R00959, EC 5.4.2.2). Catalysed by phosphoglucomutase: 112147215, pgm1 (112150512); phosphoglucomutase / phosphopentomutase: pgm2 (112157016).
3) D-Glucose 1-phosphate <=> UDP-glucose. UTP + D-Glucose 1-phosphate <=> Diphosphate + UDP-glucose (R00289, EC 2.7.7.9). Catalysed by UTP--glucose-1-phosphate uridylyltransferase: 112157008, ugp2b (112162051).

Reaction sequence 75:
1) Choline <=> Betaine aldehyde. Choline + Acceptor <=> Betaine aldehyde + Reduced acceptor (R01025, EC 1.1.99.1). Catalysed by choline dehydrogenase: chdh (112159384).
2) Betaine aldehyde <=> Betaine. Betaine aldehyde + NAD+ + H2O <=> Betaine + NADH + 2 H+ (R02565, EC 1.2.1.8). Catalysed by aldehyde dehydrogenase family 7 member A1: aldh7a1. Alternatively: Betaine aldehyde + NADP+ + H2O <=> Betaine + NADPH + 2 H+ (R02566, EC 1.2.1.8). Catalysed by aldehyde dehydrogenase family 7 member A1: aldh7a1.

Reaction sequence 76:
1) Lactosylceramide <=> GM3. CMP-N-acetylneuraminate + Lactosylceramide <=> CMP + GM3 (R05937, EC 2.4.3.9). Catalysed by lactosylceramide alpha-2,3-sialyltransferase (sialyltransferase 9): st3gal5 (112153239).
2) GM3 <=> GD3. CMP-N-acetylneuraminate + GM3 <=> CMP + GD3 (R05940, EC 2.4.3.8). Catalysed by alpha-N-acetylneuraminate alpha-2,8-sialyltransferase (sialyltransferase 8A): st8sia1 (112155472).
3) GD3 <=> GT3. CMP-N-acetylneuraminate + GD3 <=> CMP + GT3 (R05947, EC 2.4.3.8). Catalysed by alpha-N-acetyl-neuraminate alpha-2,8-sialyltransferase (sialyltransferase 8E): st8sia5 (112163064); alpha-N-acetylneuraminate alpha-2,8-sialyltransferase (sialyltransferase 8A): st8sia1.

Reaction sequence 77:
1) Choline <=> Choline phosphate. ATP + Choline <=> ADP + Choline phosphate (R01021, EC 2.7.1.32). Catalysed by choline/ethanolamine kinase: chka (112136871), chkb (112152336).
2) Choline phosphate <=> CDP-choline. CTP + Choline phosphate <=> Diphosphate + CDP-choline (R01890, EC 2.7.7.15). Catalysed by choline-phosphate cytidylyltransferase: 112140235, pcyt1aa (112147349), pcyt1ba (112151209).
3) CDP-choline <=> Phosphatidylcholine. CDP-choline + 1,2-Diacyl-sn-glycerol <=> CMP + Phosphatidylcholine (R01321, EC 2.7.8.2). Catalysed by diacylglycerol cholinephosphotransferase: 112141120, chpt1 (112158308); choline/ethanolamine phosphotransferase: cept1b (112139993).

Reaction sequence 78:
1) Phosphatidylethanolamine <=> Phosphatidyl-N-methylethanolamine. S-Adenosyl-L-methionine + Phosphatidylethanolamine <=> S-Adenosyl-L-homocysteine + Phosphatidyl-N-methylethanolamine (R02056, EC 2.1.1.17). Catalysed by phosphatidylethanolamine/phosphatidyl-N-methylethanolamine N-methyltransferase: pemt (112141358).
2) Phosphatidyl-N-methylethanolamine <=> Phosphatidyl-N-dimethylethanolamine. S-Adenosyl-L-methionine + Phosphatidyl-N-methylethanolamine <=> S-Adenosyl-L-homocysteine + Phosphatidyl-N-dimethylethanolamine (R03424, EC 2.1.1.71). Catalysed by phosphatidylethanolamine/phosphatidyl-N-methylethanolamine N-methyltransferase: pemt.
3) Phosphatidyl-N-dimethylethanolamine <=> Phosphatidylcholine. S-Adenosyl-L-methionine + Phosphatidyl-N-dimethylethanolamine <=> S-Adenosyl-L-homocysteine + Phosphatidylcholine (R01320, EC 2.1.1.71). Catalysed by phosphatidylethanolamine/phosphatidyl-N-methylethanolamine N-methyltransferase: pemt.

Reaction sequence 79:
1) Ethanolamine <=> Ethanolamine phosphate. ATP + Ethanolamine <=> ADP + Ethanolamine phosphate (R01468, EC 2.7.1.82). Catalysed by ethanolamine kinase: etnk2 (112144672), zgc:113516 (112152702), etnk1 (112160237); choline/ethanolamine kinase: chka, chkb.
2) Ethanolamine phosphate <=> CDP-ethanolamine. CTP + Ethanolamine phosphate <=> Diphosphate + CDP-ethanolamine (R02038, EC 2.7.7.14). Catalysed by ethanolamine-phosphate cytidylyltransferase: pcyt2 (112137490), 112146983.
3) CDP-ethanolamine <=> Phosphatidylethanolamine. CDP-ethanolamine + 1,2-Diacyl-sn-glycerol <=> CMP + Phosphatidylethanolamine (R02057, EC 2.7.8.1). Catalysed by ethanolaminephosphotransferase: selenoi (112157879); choline/ethanolamine phosphotransferase: cept1b.

Reaction sequence 80 (genes listed for only part of it):
1) D-Glucose 1-phosphate <=> UDP-glucose. Reaction R00289 (112157008, ugp2b), as in step 3 of reaction sequence 74.
2) UDP-glucose <=> Amylose. UDP-glucose + Amylose <=> UDP + Amylose (R00292, EC 2.4.1.11). Catalysed by glycogen synthase: 112139567, gys1 (112146379), 112159256; glycogenin: gyg2 (112140217), 112147596, gyg1b (112151105).
3) From the substrate of step 1: D-Glucose 1-phosphate <=> ADP-glucose. Reaction R00948. No gene is listed for this step.
4) ADP-glucose <=> Amylose. Reaction R02421. No gene is listed for this step.
5) Amylose <=> Starch (R02110, EC 2.4.1.18). Catalysed by 1,4-alpha-glucan branching enzyme: gbe1b (112149676).

Reaction sequence 81:
1) Octanoyl-[acp] <=> [Glycine cleavage system H]-N6-octanoyl-L-lysine. Octanoyl-[acp] + Glycine cleavage system H <=> [Glycine cleavage system H]-N6-octanoyl-L-lysine + Acyl-carrier protein (R12428, EC 2.3.1.181). Catalysed by lipoyl(octanoyl) transferase 2: lipt2 (112149294).
2) [Glycine cleavage system H]-N6-octanoyl-L-lysine <=> Dihydrolipoylprotein. [Glycine cleavage system H]-N6-octanoyl-L-lysine + [Fe-S] cluster scaffold protein carrying a [4Fe-4S]2+ cluster + 2 S-Adenosyl-L-methionine + 2 Reduced [2Fe-2S] ferredoxin + 8 H+ <=> Dihydrolipoylprotein + [Fe-S] cluster scaffold protein + 2 Hydrogen sulfide + 4 Fe2+ + 2 L-Methionine + 2 5'-Deoxyadenosine + 2 Oxidized [2Fe-2S] ferredoxin (R12424, EC 2.8.1.8). Catalysed by lipoyl synthase: lias (112157440).
3) Dihydrolipoylprotein <=> Enzyme N6-(dihydrolipoyl)lysine. Dihydrolipoylprotein + Lipoyl-carrier protein E2 <=> Glycine cleavage system H + Enzyme N6-(dihydrolipoyl)lysine (R12432, EC 2.3.1.204). Catalysed by lipoyltransferase 1: lipt1 (112156808).

Reaction sequence 82:
1) Betaine <=> N,N-Dimethylglycine. Betaine + L-Homocysteine <=> N,N-Dimethylglycine + L-Methionine (R02821, EC 2.1.1.5). Catalysed by betaine-homocysteine S-methyltransferase: 112148056, bhmt (112162826).
2) N,N-Dimethylglycine <=> Sarcosine. N,N-Dimethylglycine + Tetrahydrofolate + Electron-transferring flavoprotein <=> Sarcosine + 5,10-Methylenetetrahydrofolate + Reduced electron-transferring flavoprotein (R01565, EC 1.5.8.4). Catalysed by dimethylglycine dehydrogenase: dmgdh (112162824).
3) Sarcosine <=> Glycine. Sarcosine + Tetrahydrofolate + Electron-transferring flavoprotein <=> Glycine + 5,10-Methylenetetrahydrofolate + Reduced electron-transferring flavoprotein (R00611, EC 1.5.8.3). Catalysed by sarcosine dehydrogenase: sardh (112162906).

Reaction sequence 83:
1) D-Mannose <=> D-Mannose 6-phosphate. ATP + D-Mannose <=> ADP + D-Mannose 6-phosphate (R01326, EC 2.7.1.1). Catalysed by hexokinase: 112141117, hk2, 112157010, 112160408, 112160409.
2) D-Mannose 6-phosphate <=> D-Mannose 1-phosphate (R01818, EC 5.4.2.8). Catalysed by phosphomannomutase: pmm1 (112145920), pmm2 (112157072).
3) D-Mannose 1-phosphate <=> GDP-mannose. GTP + D-Mannose 1-phosphate <=> Diphosphate + GDP-mannose (R00885, EC 2.7.7.13). Catalysed by mannose-1-phosphate guanylyltransferase: gmppb (112152003), gmppaa (112155550).

Reaction sequence 84 (genes listed for only part of it):
1) Putrescine <=> N-Acetylputrescine. Reaction R01156. No gene is listed for this step.
2) N-Acetylputrescine <=> N4-Acetylaminobutanal. N-Acetylputrescine + H2O + Oxygen <=> N4-Acetylaminobutanal + Ammonia + Hydrogen peroxide (R04025, EC 1.4.3.4). Catalysed by monoamine oxidase: maoa (112155084), si:ch211-127i16.2 (112162893).
3) N4-Acetylaminobutanal <=> 4-Acetamidobutanoate. N4-Acetylaminobutanal + NAD+ + H2O <=> 4-Acetamidobutanoate + NADH + H+ (R05050, EC 1.2.1.3). Catalysed by aldehyde dehydrogenase (NAD+): 112136362, aldh3a2b (112142944), 112151135, aldh16a1 (112158023); aldehyde dehydrogenase family 9 member A1: aldh9a1b (112147259), aldh9a1a.1 (112150670); aldehyde dehydrogenase family 7 member A1: aldh7a1.
4) 4-Acetamidobutanoate <=> 4-Aminobutanoate. Reaction R01987. No gene is listed for this step.

Reaction sequence 85:
1) N-Acylsphingosine <=> Glucosylceramide. UDP-glucose + N-Acylsphingosine <=> UDP + Glucosylceramide (R01497, EC 2.4.1.80). Catalysed by ceramide glucosyltransferase: ugcg (112162976).
2) Glucosylceramide <=> Lactosylceramide. Glucosylceramide + UDP-alpha-D-galactose <=> Lactosylceramide + UDP (R03354, EC 2.4.1.274). Catalysed by beta-1,4-galactosyltransferase 6: b4galt6 (112136811); beta-1,4-galactosyltransferase 5: b4galt5 (112159165).

Reaction sequence 86:
1) L-Glutamate <=> gamma-L-Glutamyl-L-cysteine. ATP + L-Glutamate + L-Cysteine <=> ADP + Orthophosphate + gamma-L-Glutamyl-L-cysteine (R00894, EC 6.3.2.2). Catalysed by glutamate---cysteine ligase catalytic subunit: gclc (112161637); glutamate---cysteine ligase regulatory subunit: gclm (112150751).
2) gamma-L-Glutamyl-L-cysteine <=> Glutathione. ATP + gamma-L-Glutamyl-L-cysteine + Glycine <=> ADP + Orthophosphate + Glutathione (R00497, EC 6.3.2.3). Catalysed by glutathione synthase: gss (112159325).

Reaction sequence 87:
1) 7-Dehydrocholesterol <=> Vitamin D3. 7-Dehydrocholesterol + hn <=> Vitamin D3 (R03311). Non-enzymatic.
2) Vitamin D3 <=> Calcidiol. Calcidiol + [Oxidized NADPH---hemoprotein reductase] + H2O <=> Vitamin D3 + [Reduced NADPH---hemoprotein reductase] + Oxygen (R03611, EC 1.14.14.24). Catalysed by vitamin D 25-hydroxylase: cyp2r1 (112160760).
3) Calcidiol <=> Calcitriol. Calcidiol + 2 Reduced adrenal ferredoxin + 2 H+ + Oxygen <=> Calcitriol + Oxidized adrenal ferredoxin + H2O (R03610, EC 1.14.15.18). Catalysed by calcidiol 1-monooxygenase (25-hydroxyvitamin D3 1alpha-hydroxylase): cyp27b1 (112145670).

Reaction sequence 88:
1) Sphingosine <=> Sphingosine 1-phosphate. Sphingosine + ATP <=> Sphingosine 1-phosphate + ADP (R01926, EC 2.7.1.91). Catalysed by sphingosine kinase: sphk2 (112143277), 112146599, 112157543.
2) Sphingosine 1-phosphate <=> Ethanolamine phosphate. Sphingosine 1-phosphate <=> Ethanolamine phosphate + Hexadecenal (R06516, EC 4.1.2.27). Catalysed by sphinganine-1-phosphate aldolase: 112140772, sgpl1 (112161992).

Reaction sequence 89:
1) Lactosylceramide <=> Lc3Cer. UDP-N-acetyl-D-glucosamine + Lactosylceramide <=> UDP + Lc3Cer (R05971, EC 2.4.1.206). Catalysed by beta-1,3-N-acetylglucosaminyltransferase 5: 112147620.
2) Lc3Cer <=> Lc4Cer. UDP-D-galactose + Lc3Cer <=> UDP + Lc4Cer (R06006, EC 2.4.1.86). Catalysed by beta-1,3-galactosyltransferase 1: b3galt1b (112154774), 112160051; beta-1,3-galactosyltransferase 2: 112137122, 112141987, b3galt8 (112142075), 112147143, b3galt2 (112150738).

Reaction sequence 90:
1) Starch <=> D-Glucose 1-phosphate. Starch + Orthophosphate <=> Amylose + D-Glucose 1-phosphate (R02111, EC 2.4.1.1). Catalysed by glycogen phosphorylase: pygma (112142987), pygl (112148192), 112155919, 112162260; glycogen debranching enzyme: agla (112144421).
2) D-Glucose 1-phosphate <=> D-Glucose 6-phosphate (R08639, EC 5.4.2.2). Catalysed by phosphoglucomutase: 112147215, pgm1.

Reaction sequence 91:
1) GDP-mannose <=> GDP-4-dehydro-6-deoxy-D-mannose. GDP-mannose <=> GDP-4-dehydro-6-deoxy-D-mannose + H2O (R00888, EC 4.2.1.47). Catalysed by GDPmannose 4,6-dehydratase: gmds (112150801).
2) GDP-4-dehydro-6-deoxy-D-mannose <=> GDP-L-fucose. GDP-L-fucose + NADP+ <=> GDP-4-dehydro-6-deoxy-D-mannose + NADPH + H+ (R05692, EC 1.1.1.271). Catalysed by GDP-L-fucose synthase: 112150293.

Reaction sequence 92:
1) L-Fucose <=> L-Fucose 1-phosphate. ATP + L-Fucose <=> ADP + L-Fucose 1-phosphate (R03161, EC 2.7.1.52). Catalysed by fucokinase: fcsk (112151867).
2) L-Fucose 1-phosphate <=> GDP-L-fucose. GTP + L-Fucose 1-phosphate <=> Diphosphate + GDP-L-fucose (R01951, EC 2.7.7.30). Catalysed by fucose-1-phosphate guanylyltransferase: fpgt (112136849).

Reaction sequence 93 (genes listed for only part of it):
1) Cholesterol <=> 7alpha-Hydroxycholesterol. Cholesterol + Oxygen + [Reduced NADPH---hemoprotein reductase] <=> 7alpha-Hydroxycholesterol + [Oxidized NADPH---hemoprotein reductase] + H2O (R01463, EC 1.14.14.23). Catalysed by cholesterol 7alpha-monooxygenase: cyp7a1 (112144311).
2) 7alpha-Hydroxycholesterol <=> 7alpha-Hydroxycholest-4-en-3-one. 7alpha-Hydroxycholesterol + NAD+ <=> 7alpha-Hydroxycholest-4-en-3-one + NADH + H+ (R04263, EC 1.1.1.181). Catalysed by cholest-5-ene-3beta,7alpha-diol 3beta-dehydrogenase: hsd3b7 (112146871).
3) 7alpha-Hydroxycholest-4-en-3-one <=> 4-Cholesten-7alpha,12alpha-diol-3-one. 7alpha-Hydroxycholest-4-en-3-one + [Reduced NADPH---hemoprotein reductase] + Oxygen <=> 4-Cholesten-7alpha,12alpha-diol-3-one + [Oxidized NADPH---hemoprotein reductase] + H2O (R04826, EC 1.14.14.139). Catalysed by sterol 12-alpha-hydroxylase: 112147054.
4) 4-Cholesten-7alpha,12alpha-diol-3-one <=> 7alpha,12alpha-Dihydroxy-5beta-cholestan-3-one. 7alpha,12alpha-Dihydroxy-5beta-cholestan-3-one + NADP+ <=> 4-Cholesten-7alpha,12alpha-diol-3-one + NADPH + H+ (R04823, EC 1.3.1.3). Catalysed by 3-oxo-5-beta-steroid 4-dehydrogenase: 112152470, 112156489.
5) 7alpha,12alpha-Dihydroxy-5beta-cholestan-3-one <=> 3alpha,7alpha,12alpha-Trihydroxy-5beta-cholestane. Reaction R04824 or R04825. No gene is listed for this step.
6) 3alpha,7alpha,12alpha-Trihydroxy-5beta-cholestane <=> 3alpha,7alpha,12alpha,26-Tetrahydroxy-5beta-cholestane. 3alpha,7alpha,12alpha-Trihydroxy-5beta-cholestane + Oxygen + 2 H+ + 2 Reduced adrenal ferredoxin <=> 3alpha,7alpha,12alpha,26-Tetrahydroxy-5beta-cholestane + H2O + 2 Oxidized adrenal ferredoxin (R04807, EC 1.14.15.15). Catalysed by cholestanetriol 26-monooxygenase: 112154786, si:dkey-91i10.3 (112155582), si:ch211-113j14.1 (112156772).
7) 3alpha,7alpha,12alpha,26-Tetrahydroxy-5beta-cholestane <=> 3alpha,7alpha,12alpha-Trihydroxy-5beta-cholestan-26-al (R08759, EC 1.14.15.15). Catalysed by cholestanetriol 26-monooxygenase: 112154786, si:dkey-91i10.3, si:ch211-113j14.1.
8) 3alpha,7alpha,12alpha-Trihydroxy-5beta-cholestan-26-al <=> 3alpha,7alpha,12alpha-Trihydroxy-5beta-cholestanoate. 3alpha,7alpha,12alpha-Trihydroxy-5beta-cholestan-26-al + Oxygen + 2 H+ + 2 Reduced adrenal ferredoxin <=> 3alpha,7alpha,12alpha-Trihydroxy-5beta-cholestanoate + H2O + 2 Oxidized adrenal ferredoxin (R08761, EC 1.14.15.15). Catalysed by cholestanetriol 26-monooxygenase: 112154786, si:dkey-91i10.3, si:ch211-113j14.1.
9) 3alpha,7alpha,12alpha-Trihydroxy-5beta-cholestanoate <=> (25R)-3alpha,7alpha,12alpha-Trihydroxy-5beta-cholestan-26-oyl-CoA. Reaction R08733. No gene is listed for this step.
10) (25R)-3alpha,7alpha,12alpha-Trihydroxy-5beta-cholestan-26-oyl-CoA <=> (25S)-3alpha,7alpha,12alpha-Trihydroxy-5beta-cholestan-26-oyl-CoA (R08734, EC 5.1.99.4). Catalysed by alpha-methylacyl-CoA racemase: amacr (112163491).
11) (25S)-3alpha,7alpha,12alpha-Trihydroxy-5beta-cholestan-26-oyl-CoA <=> (24E)-3alpha,7alpha,12alpha-Trihydroxy-5beta-cholest-24-enoyl-CoA. Reaction R08735. No gene is listed for this step.
12) (24E)-3alpha,7alpha,12alpha-Trihydroxy-5beta-cholest-24-enoyl-CoA <=> (24R,25R)-3alpha,7alpha,12alpha,24-Tetrahydroxy-5beta-cholestanoyl-CoA. (24R,25R)-3alpha,7alpha,12alpha,24-Tetrahydroxy-5beta-cholestanoyl-CoA <=> (24E)-3alpha,7alpha,12alpha-Trihydroxy-5beta-cholest-24-enoyl-CoA + H2O (R04813, EC 4.2.1.107). Catalysed by (3R)-3-hydroxyacyl-CoA dehydrogenase / 3a,7a,12a-trihydroxy-5b-cholest-24-enoyl-CoA hydratase / enoyl-CoA hydratase 2: hsd17b4.
13) (24R,25R)-3alpha,7alpha,12alpha,24-Tetrahydroxy-5beta-cholestanoyl-CoA <=> 3alpha,7alpha,12alpha-Trihydroxy-5beta-24-oxocholestanoyl-CoA. (24R,25R)-3alpha,7alpha,12alpha,24-Tetrahydroxy-5beta-cholestanoyl-CoA + NAD+ <=> 3alpha,7alpha,12alpha-Trihydroxy-5beta-24-oxocholestanoyl-CoA + NADH + H+ (R04812, EC 1.1.1.-). Catalysed by (3R)-3-hydroxyacyl-CoA dehydrogenase / 3a,7a,12a-trihydroxy-5b-cholest-24-enoyl-CoA hydratase / enoyl-CoA hydratase 2: hsd17b4.
14) 3alpha,7alpha,12alpha-Trihydroxy-5beta-24-oxocholestanoyl-CoA <=> Choloyl-CoA. Propanoyl-CoA + Choloyl-CoA <=> CoA + 3alpha,7alpha,12alpha-Trihydroxy-5beta-24-oxocholestanoyl-CoA (R03719, EC 2.3.1.176). Catalysed by sterol carrier protein 2: scp2a.
15) Choloyl-CoA <=> Cholic acid. Choloyl-CoA + H2O <=> Cholic acid + CoA (R07296, EC 3.1.2.27). Catalysed by bile acid-CoA:amino acid N-acyltransferase: 112145720; acyl-CoA thioesterase 8: acot8 (112144512).
16) From the product of step 2: 7alpha-Hydroxycholest-4-en-3-one <=> 7alpha-Hydroxy-5beta-cholestan-3-one. 7alpha-Hydroxy-5beta-cholestan-3-one + NADP+ <=> 7alpha-Hydroxycholest-4-en-3-one + NADPH + H+ (R04817, EC 1.3.1.3). Catalysed by 3-oxo-5-beta-steroid 4-dehydrogenase: 112152470, 112156489.
17) 7alpha-Hydroxy-5beta-cholestan-3-one <=> 3alpha,7alpha-Dihydroxy-5beta-cholestane. Reaction R04818 or R04819. No gene is listed for this step.
18) 3alpha,7alpha-Dihydroxy-5beta-cholestane <=> 3alpha,7alpha,26-Trihydroxy-5beta-cholestane. 3alpha,7alpha-Dihydroxy-5beta-cholestane + Oxygen + 2 H+ + 2 Reduced adrenal ferredoxin <=> 3alpha,7alpha,26-Trihydroxy-5beta-cholestane + H2O + 2 Oxidized adrenal ferredoxin (R04806, EC 1.14.15.15). Catalysed by cholestanetriol 26-monooxygenase: 112154786, si:dkey-91i10.3, si:ch211-113j14.1.
19) 3alpha,7alpha,26-Trihydroxy-5beta-cholestane <=> 3alpha,7alpha-Dihydroxy-5beta-cholestan-26-al (R08758, EC 1.14.15.15). Catalysed by cholestanetriol 26-monooxygenase: 112154786, si:dkey-91i10.3, si:ch211-113j14.1.
20) 3alpha,7alpha-Dihydroxy-5beta-cholestan-26-al <=> 3alpha,7alpha-Dihydroxy-5beta-cholestanate. 3alpha,7alpha-Dihydroxy-5beta-cholestan-26-al + Oxygen + 2 H+ + 2 Reduced adrenal ferredoxin <=> 3alpha,7alpha-Dihydroxy-5beta-cholestanate + H2O + 2 Oxidized adrenal ferredoxin (R08760, EC 1.14.15.15). Catalysed by cholestanetriol 26-monooxygenase: 112154786, si:dkey-91i10.3, si:ch211-113j14.1.
21) 3alpha,7alpha-Dihydroxy-5beta-cholestanate <=> (25R)-3alpha,7alpha-Dihydroxy-5beta-cholestanoyl-CoA. Reaction R08738. No gene is listed for this step.
22) (25R)-3alpha,7alpha-Dihydroxy-5beta-cholestanoyl-CoA <=> (25S)-3alpha,7alpha-Dihydroxy-5beta-cholestanoyl-CoA (R08739, EC 5.1.99.4). Catalysed by alpha-methylacyl-CoA racemase: amacr.
23) (25S)-3alpha,7alpha-Dihydroxy-5beta-cholestanoyl-CoA <=> (24E)-3alpha,7alpha-Dihydroxy-5beta-cholest-24-enoyl-CoA. Reaction R08740. No gene is listed for this step.
24) (24E)-3alpha,7alpha-Dihydroxy-5beta-cholest-24-enoyl-CoA <=> (24R,25R)-3alpha,7alpha,24-Trihydroxy-5beta-cholestanoyl-CoA. (24E)-3alpha,7alpha-Dihydroxy-5beta-cholest-24-enoyl-CoA + H2O <=> (24R,25R)-3alpha,7alpha,24-Trihydroxy-5beta-cholestanoyl-CoA (R04809, EC 4.2.1.107). Catalysed by (3R)-3-hydroxyacyl-CoA dehydrogenase / 3a,7a,12a-trihydroxy-5b-cholest-24-enoyl-CoA hydratase / enoyl-CoA hydratase 2: hsd17b4.
25) (24R,25R)-3alpha,7alpha,24-Trihydroxy-5beta-cholestanoyl-CoA <=> 3alpha,7alpha-Dihydroxy-5beta-24-oxocholestanoyl-CoA. (24R,25R)-3alpha,7alpha,24-Trihydroxy-5beta-cholestanoyl-CoA + NAD+ <=> 3alpha,7alpha-Dihydroxy-5beta-24-oxocholestanoyl-CoA + NADH + H+ (R04810, EC 1.1.1.-). Catalysed by (3R)-3-hydroxyacyl-CoA dehydrogenase / 3a,7a,12a-trihydroxy-5b-cholest-24-enoyl-CoA hydratase / enoyl-CoA hydratase 2: hsd17b4.
26) 3alpha,7alpha-Dihydroxy-5beta-24-oxocholestanoyl-CoA <=> Chenodeoxycholoyl-CoA. Propanoyl-CoA + Chenodeoxycholoyl-CoA <=> CoA + 3alpha,7alpha-Dihydroxy-5beta-24-oxocholestanoyl-CoA (R04811, EC 2.3.1.176). Catalysed by sterol carrier protein 2: scp2a.
27) Chenodeoxycholoyl-CoA <=> Chenodeoxycholate. Chenodeoxycholate + CoA <=> Chenodeoxycholoyl-CoA + H2O (R03974, EC 3.1.2.27). Catalysed by bile acid-CoA:amino acid N-acyltransferase: 112145720; acyl-CoA thioesterase 8: acot8.

Reaction sequence 94:
1) 1-Phosphatidyl-D-myo-inositol <=> (GlcNAc)1 (Ino-P)1. UDP-N-acetyl-D-glucosamine + 1-Phosphatidyl-D-myo-inositol <=> UDP + G00143 (R05916, EC 2.4.1.198). Catalysed by phosphatidylinositol N-acetylglucosaminyltransferase subunit A: piga (112155532); phosphatidylinositol N-acetylglucosaminyltransferase subunit H: pigh (112158424); phosphatidylinositol N-acetylglucosaminyltransferase subunit C: pigc (112139119); phosphatidylinositol N-acetylglucosaminyltransferase subunit Q: pigq (112146634); phosphatidylinositol N-acetylglucosaminyltransferase subunit P: pigp (112154620); dolichol phosphate-mannose biosynthesis regulatory protein: dpm2 (112144174).
2) (GlcNAc)1 (Ino-P)1 <=> (GlcN)1 (Ino-P)1. G00143 + H2O <=> G00144 + Acetate (R05917, EC 3.5.1.89). Catalysed by N-acetylglucosaminylphosphatidylinositol deacetylase: pigl (112142423).
3) (GlcN)1 (Ino-P)1 <=> (GlcN)1 (Ino(acyl)-P)1. G00144 + Palmitoyl-CoA <=> G00145 + CoA (R05918, EC 2.3.-.-). Catalysed by glucosaminylphosphatidylinositol acyltransferase: pigw (112138993).
4) (GlcN)1 (Ino(acyl)-P)1 <=> (GlcN)1 (Ino(acyl)-P)1 (Man)1. Dolichyl phosphate D-mannose + G00145 <=> Dolichyl phosphate + G00146 (R05919, EC 2.4.1.-). Catalysed by GPI mannosyltransferase 1 subunit M: pigm (112151284); GPI mannosyltransferase 1 subunit X: pigx (112136921).
5) (GlcN)1 (Ino(acyl)-P)1 (Man)1 <=> (GlcN)1 (Ino(acyl)-P)1 (Man)2. G00146 + Dolichyl phosphate D-mannose <=> G13128 + Dolichyl phosphate (R12350, EC 2.4.1.-). Catalysed by GPI mannosyltransferase 2: pigv (112144071).
6) (GlcN)1 (Ino(acyl)-P)1 (Man)2 <=> (GlcN)1 (Ino(acyl)-P)1 (Man)2 (EtN)1 (P)1. G13128 + Phosphatidylethanolamine <=> G00148 + 1,2-Diacyl-sn-glycerol (R12351, EC 2.7.-.-). Catalysed by GPI ethanolamine phosphate transferase 1: pign (112151117).
7) (GlcN)1 (Ino(acyl)-P)1 (Man)2 (EtN)1 (P)1 <=> (GlcN)1 (Ino(acyl)-P)1 (Man)3 (EtN)1 (P)1. Dolichyl phosphate D-mannose + G00148 <=> Dolichyl phosphate + G00149 (R05922, EC 2.4.1.-). Catalysed by GPI mannosyltransferase 3: pigb (112160834).
8) (GlcN)1 (Ino(acyl)-P)1 (Man)3 (EtN)1 (P)1 <=> (GlcN)1 (Ino(acyl)-P)1 (Man)3 (EtN)2 (P)2. Phosphatidylethanolamine + G00149 <=> 1,2-Diacyl-sn-glycerol + G13044 (R08107, EC 2.7.-.-). Catalysed by GPI ethanolamine phosphate transferase 2/3 subunit F: pigf (112154465); GPI ethanolamine phosphate transferase 3 subunit O: pigo (112163362).
9) (GlcN)1 (Ino(acyl)-P)1 (Man)3 (EtN)2 (P)2 <=> (GlcN)1 (Ino(acyl)-P)1 (Man)3 (EtN)3 (P)3. Phosphatidylethanolamine + G13044 <=> 1,2-Diacyl-sn-glycerol + G13152 (R12702, EC 2.7.-.-). Catalysed by GPI ethanolamine phosphate transferase 2/3 subunit F: pigf; ethanolamine phosphate transferase 2 subunit G: pigg (112153607).

Reaction sequence 95 (genes listed for only part of it):
1) D-Ribulose 1,5-bisphosphate <=> 2-Phosphoglycolate + 3-Phospho-D-glycerate. Reaction R03140. No gene is listed for this step.

Name of this pathway: Metabolic pathways - Oryzias melastigma (Indian medaka)
KEGG pathway oml01100
